# Biosynthesis of cofactors - Actinia tenebrosa (Australian red waratah sea anemone)
KEGG pathway aten01240
Organism: Actinia tenebrosa (Australian red waratah sea anemone) (Eukaryotes > Animals > other Eumetazoa > Cnidarians)
Projected from a reference pathway through KEGG orthologs, so not all of it need apply to this organism.
Class: Pathway map

Heme biosynthesis, animals and fungi, glycine => heme (module M00868, complete in this genome):
Step 1: Glycine => 5-Aminolevulinate. Succinyl-CoA + Glycine <=> 5-Aminolevulinate + CoA + CO2 (R00830, EC 2.3.1.37). Catalysed by 5-aminolevulinate synthase: 116307294.
Step 2: 5-Aminolevulinate => Porphobilinogen. 2 5-Aminolevulinate <=> Porphobilinogen + 2 H2O (R00036, EC 4.2.1.24). Catalysed by porphobilinogen synthase: 116296922.
Step 3: Porphobilinogen => Hydroxymethylbilane. 4 Porphobilinogen + H2O <=> Hydroxymethylbilane + 4 Ammonia (R00084, EC 2.5.1.61). Catalysed by hydroxymethylbilane synthase: 116295972.
Step 4: Hydroxymethylbilane => Uroporphyrinogen III. Hydroxymethylbilane <=> Uroporphyrinogen III + H2O (R03165, EC 4.2.1.75). Catalysed by uroporphyrinogen-III synthase: 116292501.
Step 5: Uroporphyrinogen III => Coproporphyrinogen III. Uroporphyrinogen III <=> Coproporphyrinogen III + 4 CO2 (R03197, EC 4.1.1.37). Catalysed by uroporphyrinogen decarboxylase: 116294833.
Step 6: Coproporphyrinogen III => Protoporphyrinogen IX. Coproporphyrinogen III + Oxygen <=> Protoporphyrinogen IX + 2 CO2 + 2 H2O (R03220, EC 1.3.3.3). Catalysed by coproporphyrinogen III oxidase: 116291989.
Step 7: Protoporphyrinogen IX => Protoporphyrin. Protoporphyrinogen IX + 3 Oxygen <=> Protoporphyrin + 3 Hydrogen peroxide (R03222, EC 1.3.3.4). Catalysed by protoporphyrinogen/coproporphyrinogen III oxidase: 116289891.
Step 8: Protoporphyrin => Heme. Protoporphyrin + Fe2+ <=> Heme + 2 H+ (R00310, EC 4.98.1.1). Catalysed by protoporphyrin/coproporphyrin ferrochelatase: 116304400.

NAD biosynthesis, tryptophan => quinolinate => NAD (module M00912, complete in this genome):
Step 1: L-Tryptophan => L-Formylkynurenine. L-Tryptophan + Oxygen <=> L-Formylkynurenine (R00678, EC 1.13.11.11, 1.13.11.52). Catalysed by tryptophan 2,3-dioxygenase: 116287221; indoleamine 2,3-dioxygenase: 116304907.
Step 2: L-Formylkynurenine => L-Kynurenine. L-Formylkynurenine + H2O <=> Formate + L-Kynurenine (R01959, EC 3.5.1.9). Catalysed by arylformamidase: 116289959.
Step 3: L-Kynurenine => 3-Hydroxy-L-kynurenine. L-Kynurenine + Oxygen + NADPH + H+ <=> 3-Hydroxy-L-kynurenine + NADP+ + H2O (R01960, EC 1.14.13.9). Catalysed by kynurenine 3-monooxygenase: 116304775, 116304778.
Step 4: 3-Hydroxy-L-kynurenine => 3-Hydroxyanthranilate. 3-Hydroxy-L-kynurenine + H2O <=> 3-Hydroxyanthranilate + L-Alanine (R02668, EC 3.7.1.3). Catalysed by kynureninase: 116286476.
Step 5: 3-Hydroxyanthranilate => 2-Amino-3-carboxymuconate semialdehyde. 3-Hydroxyanthranilate + Oxygen <=> 2-Amino-3-carboxymuconate semialdehyde (R02665, EC 1.13.11.6). Catalysed by 3-hydroxyanthranilate 3,4-dioxygenase: 116305843.
Step 6: 2-Amino-3-carboxymuconate semialdehyde => Quinolinate. Quinolinate + H2O <=> 2-Amino-3-carboxymuconate semialdehyde (R04293). Non-enzymatic.
Step 7: Quinolinate => Nicotinate D-ribonucleotide. Nicotinate D-ribonucleotide + Diphosphate + CO2 <=> Quinolinate + 5-Phospho-alpha-D-ribose 1-diphosphate (R03348, EC 2.4.2.19). Catalysed by nicotinate-nucleotide pyrophosphorylase (carboxylating): 116299127.
Step 8: Nicotinate D-ribonucleotide => Deamino-NAD+. ATP + Nicotinate D-ribonucleotide <=> Diphosphate + Deamino-NAD+ (R03005, EC 2.7.7.1, 2.7.7.18). Catalysed by nicotinamide mononucleotide adenylyltransferase: 116287624.
Step 9: Deamino-NAD+ => NAD+. ATP + Deamino-NAD+ + L-Glutamine + H2O <=> AMP + Diphosphate + NAD+ + L-Glutamate (R00257, EC 6.3.5.1). Catalysed by NAD+ synthase (glutamine-hydrolysing): 116286502, 116286510.

Ubiquinone biosynthesis, eukaryotes, 4-hydroxybenzoate + polyprenyl-PP => ubiquinone (module M00128, complete in this genome):
Step 1: 4-Hydroxybenzoate + all-trans-Polyprenyl diphosphate => 4-Hydroxy-3-polyprenylbenzoate. all-trans-Polyprenyl diphosphate + 4-Hydroxybenzoate <=> 4-Hydroxy-3-polyprenylbenzoate + Diphosphate (R05000, EC 2.5.1.39). Catalysed by 4-hydroxybenzoate polyprenyltransferase: 116287334.
Step 2: 4-Hydroxy-3-polyprenylbenzoate => 3,4-Dihydroxy-5-polyprenylbenzoate. 4-Hydroxy-3-polyprenylbenzoate + 2 Reduced [2Fe-2S] ferredoxin + Oxygen + 2 H+ <=> 3,4-Dihydroxy-5-polyprenylbenzoate + 2 Oxidized [2Fe-2S] ferredoxin + H2O (R08770, EC 1.14.15.45). Catalysed by 4-hydroxy-3-polyprenylbenzoate 5-hydroxylase / 2-methoxy-6-polyprenylphenol 4-hydroxylase: 116287572.
Step 3: 3,4-Dihydroxy-5-polyprenylbenzoate => 3-Methoxy-4-hydroxy-5-polyprenylbenzoate. 3,4-Dihydroxy-5-polyprenylbenzoate + S-Adenosyl-L-methionine <=> 3-Methoxy-4-hydroxy-5-polyprenylbenzoate + S-Adenosyl-L-homocysteine (R08771, EC 2.1.1.114). Catalysed by polyprenyldihydroxybenzoate methyltransferase / 3-demethylubiquinol 3-O-methyltransferase: 116302338.
Step 4: 3-Methoxy-4-hydroxy-5-polyprenylbenzoate => 2-Polyprenyl-6-methoxyphenol. 3-Methoxy-4-hydroxy-5-polyprenylbenzoate <=> 2-Polyprenyl-6-methoxyphenol + CO2 (R08772, EC 4.1.1.130). Catalysed by 4-hydroxy-3-methoxy-5-polyprenylbenzoate decarboxylase: 116289216.
Step 5: 2-Polyprenyl-6-methoxyphenol => 2-Methoxy-6-all-trans-polyprenyl-1,4-benzoquinol. 2-Polyprenyl-6-methoxyphenol + 2 Reduced [2Fe-2S] ferredoxin + Oxygen + 2 H+ <=> 2-Methoxy-6-all-trans-polyprenyl-1,4-benzoquinol + 2 Oxidized [2Fe-2S] ferredoxin + H2O (R13426, EC 1.14.15.46). Catalysed by 4-hydroxy-3-polyprenylbenzoate 5-hydroxylase / 2-methoxy-6-polyprenylphenol 4-hydroxylase: 116287572.
Step 6: 2-Methoxy-6-all-trans-polyprenyl-1,4-benzoquinol => 5-Methoxy-2-methyl-3-(all-trans-polyprenyl)benzene-1,4-diol. S-Adenosyl-L-methionine + 2-Methoxy-6-all-trans-polyprenyl-1,4-benzoquinol <=> S-Adenosyl-L-homocysteine + 5-Methoxy-2-methyl-3-(all-trans-polyprenyl)benzene-1,4-diol (R09737, EC 2.1.1.201). Catalysed by 2-methoxy-6-polyprenyl-1,4-benzoquinol methylase: 116287879.
Step 7: 5-Methoxy-2-methyl-3-(all-trans-polyprenyl)benzene-1,4-diol => 2-Polyprenyl-3-methyl-6-methoxy-1,4-benzoquinone. Reaction R13456. No gene is listed for this step.
Step 8: 2-Polyprenyl-3-methyl-6-methoxy-1,4-benzoquinone => 2-Polyprenyl-3-methyl-5-hydroxy-6-methoxy-1,4-benzoquinone. 2-Polyprenyl-3-methyl-6-methoxy-1,4-benzoquinone + NADH + Oxygen <=> 2-Polyprenyl-3-methyl-5-hydroxy-6-methoxy-1,4-benzoquinone + NAD+ + H2O (R13408, EC 1.14.13.253). Catalysed by 3-demethoxyubiquinone 3-hydroxylase (NADH): 116302180.
Step 9: 2-Polyprenyl-3-methyl-5-hydroxy-6-methoxy-1,4-benzoquinone => Ubiquinone. 2-Polyprenyl-3-methyl-5-hydroxy-6-methoxy-1,4-benzoquinone + S-Adenosyl-L-methionine <=> Ubiquinone + S-Adenosyl-L-homocysteine (R08781, EC 2.1.1.64). Catalysed by polyprenyldihydroxybenzoate methyltransferase / 3-demethylubiquinol 3-O-methyltransferase: 116302338.

Ascorbate biosynthesis, animals, glucose-1P => ascorbate (module M00129, complete in this genome):
Step 1: D-Glucose 1-phosphate => UDP-glucose. UTP + D-Glucose 1-phosphate <=> Diphosphate + UDP-glucose (R00289, EC 2.7.7.9). Catalysed by UTP--glucose-1-phosphate uridylyltransferase: 116294383.
Step 2: UDP-glucose => UDP-glucuronate. UDP-glucose + H2O + 2 NAD+ <=> UDP-glucuronate + 2 NADH + 2 H+ (R00286, EC 1.1.1.22). Catalysed by UDPglucose 6-dehydrogenase: 116305250.
Step 3: UDP-glucuronate => beta-D-Glucuronoside. UDP-glucuronate + ROH <=> UDP + beta-D-Glucuronoside (R01383, EC 2.4.1.17). Catalysed by glucuronosyltransferase: 116290602, 116291417, 116295243, 116295245, 116297234, 116297237.
Step 4: beta-D-Glucuronoside => D-Glucuronate. H2O + beta-D-Glucuronoside <=> D-Glucuronate + Alcohol (R01478, EC 3.2.1.31). Catalysed by beta-glucuronidase: 116296131, 116303320.
Step 5: D-Glucuronate => L-Gulonate. L-Gulonate + NADP+ <=> D-Glucuronate + NADPH + H+ (R01481, EC 1.1.1.2). Catalysed by alcohol dehydrogenase (NADP+): 116290956.
Step 6: L-Gulonate => L-Gulono-1,4-lactone. L-Gulono-1,4-lactone + H2O <=> L-Gulonate (R02933, EC 3.1.1.17). Catalysed by gluconolactonase: 116305992.
Step 7: L-Gulono-1,4-lactone => Ascorbate. L-Gulono-1,4-lactone + Oxygen <=> L-xylo-Hexulonolactone + Hydrogen peroxide (R03184, EC 1.1.3.8). Catalysed by L-gulonolactone oxidase: 116306443. Then: Ascorbate <=> L-xylo-Hexulonolactone (R00647). Non-enzymatic. Alternatively: L-Gulono-1,4-lactone + Oxygen <=> Ascorbate + Hydrogen peroxide (R10053, EC 1.1.3.8). Catalysed by L-gulonolactone oxidase: 116306443.

Adenine ribonucleotide biosynthesis, IMP => ADP,ATP (module M00049, complete in this genome):
Step 1: IMP => N6-(1,2-Dicarboxyethyl)-AMP. GTP + IMP + L-Aspartate <=> GDP + Orthophosphate + N6-(1,2-Dicarboxyethyl)-AMP (R01135, EC 6.3.4.4). Catalysed by adenylosuccinate synthase: 116300533.
Step 2: N6-(1,2-Dicarboxyethyl)-AMP => AMP. N6-(1,2-Dicarboxyethyl)-AMP <=> Fumarate + AMP (R01083, EC 4.3.2.2). Catalysed by adenylosuccinate lyase: 116302052.
Step 3: AMP => ADP. ATP + AMP <=> 2 ADP (R00127, EC 2.7.4.3). Catalysed by adenylate kinase: 116297731, 116301898, 116302742; adenylate kinase: 116303641; adenylate/nucleoside-diphosphate kinase: 116308064. Alternatively: Nucleoside triphosphate + AMP <=> NDP + ADP (R00333, EC 2.7.4.10). Catalysed by nucleoside-triphosphate--adenylate kinase: 116287965.
Step 4: ADP => ATP. ATP + NDP <=> ADP + Nucleoside triphosphate (R00331, EC 2.7.4.6). Catalysed by nucleoside-diphosphate kinase: 116286768, 116288840, 116296968; adenylate/nucleoside-diphosphate kinase: 116308064.

Pyrimidine ribonucleotide biosynthesis, UMP => UDP/UTP,CDP/CTP (module M00052, complete in this genome):
Step 1: UMP <=> UDP. ATP + UMP <=> ADP + UDP (R00158, EC 2.7.4.14). Catalysed by UMP-CMP kinase: 116299753.
Step 2: UDP <=> UTP. ATP + UDP <=> ADP + UTP (R00156, EC 2.7.4.6). Catalysed by nucleoside-diphosphate kinase: 116286768, 116288840, 116296968; adenylate/nucleoside-diphosphate kinase: 116308064.
Step 3: UTP => CTP. ATP + UTP + Ammonia <=> ADP + Orthophosphate + CTP (R00571, EC 6.3.4.2). Catalysed by CTP synthase: 116308857. Alternatively: ATP + UTP + L-Glutamine + H2O <=> ADP + Orthophosphate + CTP + L-Glutamate (R00573, EC 6.3.4.2). Catalysed by CTP synthase: 116308857.
Step 4: CTP <=> CDP. ATP + CDP <=> ADP + CTP (R00570, EC 2.7.4.6). Catalysed by nucleoside-diphosphate kinase: 116286768, 116288840, 116296968; adenylate/nucleoside-diphosphate kinase: 116308064.

Molybdenum cofactor biosynthesis, GTP => molybdenum cofactor (module M00880, complete in this genome):
Step 1: GTP => (8S)-3',8-Cyclo-7,8-dihydroguanosine 5'-triphosphate. GTP + S-Adenosyl-L-methionine + Reduced acceptor <=> (8S)-3',8-Cyclo-7,8-dihydroguanosine 5'-triphosphate + 5'-Deoxyadenosine + L-Methionine + Acceptor (R09394, EC 4.1.99.22). Catalysed by GTP 3',8-cyclase / cyclic pyranopterin monophosphate synthase: 116302503.
Step 2: (8S)-3',8-Cyclo-7,8-dihydroguanosine 5'-triphosphate => Precursor Z. (8S)-3',8-Cyclo-7,8-dihydroguanosine 5'-triphosphate + H2O <=> Precursor Z + Diphosphate (R11372, EC 4.6.1.17). Catalysed by GTP 3',8-cyclase / cyclic pyranopterin monophosphate synthase: 116302503.
Step 3: Precursor Z => Molybdopterin. Precursor Z + 2 Thiocarboxy-[sulfur-carrier protein] <=> Molybdopterin + 2 Sulfur-carrier protein (R09395, EC 2.8.1.12). Catalysed by molybdopterin synthase catalytic subunit: 116301155.
Step 4: Molybdopterin => Adenylated molybdopterin. ATP + Molybdopterin <=> Diphosphate + Adenylated molybdopterin (R09726, EC 2.7.7.75). Catalysed by gephyrin: 116287056, 116294904.
Step 5: Adenylated molybdopterin => Molybdoenzyme molybdenum cofactor. Adenylated molybdopterin + Molybdate <=> Molybdoenzyme molybdenum cofactor + AMP + H2O (R09735, EC 2.10.1.1). Catalysed by gephyrin: 116287056, 116294904.

C1-unit interconversion, eukaryotes (module M00141, complete in this genome):
Step 1: Tetrahydrofolate => 5,10-Methylenetetrahydrofolate. 5,10-Methylenetetrahydrofolate + Glycine + H2O <=> Tetrahydrofolate + L-Serine (R00945, EC 2.1.2.1). Catalysed by glycine hydroxymethyltransferase: 116294984, 116295461.
Step 2: 5,10-Methylenetetrahydrofolate <=> 5,10-Methenyltetrahydrofolate. 5,10-Methylenetetrahydrofolate + NADP+ <=> 5,10-Methenyltetrahydrofolate + NADPH (R01220, EC 1.5.1.5). Catalysed by methylenetetrahydrofolate dehydrogenase (NADP+) / methenyltetrahydrofolate cyclohydrolase / formyltetrahydrofolate synthetase: 116289095.
Step 3: 5,10-Methenyltetrahydrofolate <=> 10-Formyltetrahydrofolate. 5,10-Methenyltetrahydrofolate + H2O <=> 10-Formyltetrahydrofolate + H+ (R01655, EC 3.5.4.9). Catalysed by methylenetetrahydrofolate dehydrogenase (NADP+) / methenyltetrahydrofolate cyclohydrolase / formyltetrahydrofolate synthetase: 116289095.
Step 4: 10-Formyltetrahydrofolate => Tetrahydrofolate. Tetrahydrofolate + Formate + ATP <=> ADP + Orthophosphate + 10-Formyltetrahydrofolate (R00943, EC 6.3.4.3). Catalysed by methylenetetrahydrofolate dehydrogenase (NADP+) / methenyltetrahydrofolate cyclohydrolase / formyltetrahydrofolate synthetase: 116289095.

Lipoic acid biosynthesis, animals and bacteria, octanoyl-ACP => dihydrolipoyl-H => dihydrolipoyl-E2 (module M00883, complete in this genome):
Step 1: Octanoyl-[acp] => [Glycine cleavage system H]-N6-octanoyl-L-lysine. Octanoyl-[acp] + Glycine cleavage system H <=> [Glycine cleavage system H]-N6-octanoyl-L-lysine + Acyl-carrier protein (R12428, EC 2.3.1.181). Catalysed by lipoyl(octanoyl) transferase 2: 116293386.
Step 2: [Glycine cleavage system H]-N6-octanoyl-L-lysine => Dihydrolipoylprotein. [Glycine cleavage system H]-N6-octanoyl-L-lysine + [Fe-S] cluster scaffold protein carrying a [4Fe-4S]2+ cluster + 2 S-Adenosyl-L-methionine + 2 Reduced [2Fe-2S] ferredoxin + 8 H+ <=> Dihydrolipoylprotein + [Fe-S] cluster scaffold protein + 2 Hydrogen sulfide + 4 Fe2+ + 2 L-Methionine + 2 5'-Deoxyadenosine + 2 Oxidized [2Fe-2S] ferredoxin (R12424, EC 2.8.1.8). Catalysed by lipoyl synthase: 116301236.
Step 3: Dihydrolipoylprotein => Enzyme N6-(dihydrolipoyl)lysine. Dihydrolipoylprotein + Lipoyl-carrier protein E2 <=> Glycine cleavage system H + Enzyme N6-(dihydrolipoyl)lysine (R12432, EC 2.3.1.204). Catalysed by lipoyltransferase 1: 116298027.

Glutathione biosynthesis, glutamate => glutathione (module M00118, complete in this genome):
Step 1: L-Glutamate => gamma-L-Glutamyl-L-cysteine. ATP + L-Glutamate + L-Cysteine <=> ADP + Orthophosphate + gamma-L-Glutamyl-L-cysteine (R00894, EC 6.3.2.2). Catalysed by glutamate---cysteine ligase catalytic subunit: 116304386; glutamate---cysteine ligase regulatory subunit: 116294478, 116294479.
Step 2: gamma-L-Glutamyl-L-cysteine => Glutathione. ATP + gamma-L-Glutamyl-L-cysteine + Glycine <=> ADP + Orthophosphate + Glutathione (R00497, EC 6.3.2.3). Catalysed by glutathione synthase: 116300109, 116301868, 116303066.

De novo pyrimidine biosynthesis, glutamine (+ PRPP) => UMP (module M00051, partly present):
Step 1: L-Glutamine => Carbamoyl phosphate. 2 ATP + L-Glutamine + HCO3- + H2O <=> 2 ADP + Orthophosphate + L-Glutamate + Carbamoyl phosphate (R00575, EC 6.3.5.5). Catalysed by carbamoyl-phosphate synthase / aspartate carbamoyltransferase / dihydroorotase: 116308028.
Step 2: Carbamoyl phosphate => N-Carbamoyl-L-aspartate. Carbamoyl phosphate + L-Aspartate <=> Orthophosphate + N-Carbamoyl-L-aspartate (R01397, EC 2.1.3.2). Catalysed by carbamoyl-phosphate synthase / aspartate carbamoyltransferase / dihydroorotase: 116308028.
Step 3: N-Carbamoyl-L-aspartate => (S)-Dihydroorotate. (S)-Dihydroorotate + H2O <=> N-Carbamoyl-L-aspartate (R01993, EC 3.5.2.3). Catalysed by carbamoyl-phosphate synthase / aspartate carbamoyltransferase / dihydroorotase: 116308028.
Step 4: (S)-Dihydroorotate => Orotate. (S)-Dihydroorotate + Quinone <=> Orotate + Hydroquinone (R01868, EC 1.3.5.2). Catalysed by dihydroorotate dehydrogenase: 116306358.
Step 5: Orotate + 5-Phospho-alpha-D-ribose 1-diphosphate => Orotidine 5'-phosphate. Orotidine 5'-phosphate + Diphosphate <=> Orotate + 5-Phospho-alpha-D-ribose 1-diphosphate (R01870, EC 2.4.2.10). Catalysed by uridine monophosphate synthetase: 116291302.
Step 6: Orotidine 5'-phosphate => UMP. Orotidine 5'-phosphate <=> UMP + CO2 (R00965, EC 4.1.1.23). Catalysed by uridine monophosphate synthetase: 116291302.

Heme biosynthesis, bacteria, glutamyl-tRNA => coproporphyrin III => heme (module M00926, partly present):
Step 1: L-Glutamyl-tRNA(Glu) => (S)-4-Amino-5-oxopentanoate. Reaction R04109. No gene is listed for this step.
Step 2: (S)-4-Amino-5-oxopentanoate => 5-Aminolevulinate. Reaction R02272. No gene is listed for this step.
Step 3: 5-Aminolevulinate => Porphobilinogen. Reaction R00036 (116296922), as in step 2 of module M00868.
Step 4: Porphobilinogen => Hydroxymethylbilane. Reaction R00084 (116295972), as in step 3 of module M00868.
Step 5: Hydroxymethylbilane => Uroporphyrinogen III. Reaction R03165 (116292501), as in step 4 of module M00868.
Step 6: Uroporphyrinogen III => Coproporphyrinogen III. Reaction R03197 (116294833), as in step 5 of module M00868.
Step 7: Coproporphyrinogen III => Coproporphyrin III. Coproporphyrinogen III + 3 Oxygen <=> Coproporphyrin III + 3 Hydrogen peroxide (R04178, EC 1.3.3.15). Catalysed by protoporphyrinogen/coproporphyrinogen III oxidase: 116289891.
Step 8: Coproporphyrin III => Fe-coproporphyrin III. Fe-coproporphyrin III + 2 H+ <=> Coproporphyrin III + Fe2+ (R11329, EC 4.99.1.9). Catalysed by protoporphyrin/coproporphyrin ferrochelatase: 116304400.
Step 9: Fe-coproporphyrin III => Heme. Reaction R11522. No gene is listed for this step.

Coenzyme A biosynthesis, pantothenate => CoA (module M00120, partly present):
Step 1: Pantothenate => D-4'-Phosphopantothenate. ATP + Pantothenate <=> ADP + D-4'-Phosphopantothenate (R03018, EC 2.7.1.33). Catalysed by type II pantothenate kinase: 116308494.
Step 2: D-4'-Phosphopantothenate => (R)-4'-Phosphopantothenoyl-L-cysteine. Reaction R04230 or R04231. No gene is listed for this step.
Step 3: (R)-4'-Phosphopantothenoyl-L-cysteine => Pantetheine 4'-phosphate. (R)-4'-Phosphopantothenoyl-L-cysteine <=> Pantetheine 4'-phosphate + CO2 (R03269, EC 4.1.1.36). Catalysed by phosphopantothenoylcysteine decarboxylase: 116290582.
Step 4: Pantetheine 4'-phosphate => Dephospho-CoA. ATP + Pantetheine 4'-phosphate <=> Diphosphate + Dephospho-CoA (R03035, EC 2.7.7.3). Catalysed by phosphopantetheine adenylyltransferase / dephospho-CoA kinase: 116286485.
Step 5: Dephospho-CoA => CoA. ATP + Dephospho-CoA <=> ADP + CoA (R00130, EC 2.7.1.24). Catalysed by dephospho-CoA kinase: 116300041; phosphopantetheine adenylyltransferase / dephospho-CoA kinase: 116286485.

Lipoic acid biosynthesis, plants and bacteria, octanoyl-ACP => dihydrolipoyl-E2/H (module M00881, partly present):
Step 1: Octanoyl-[acp] => [Lipoyl-carrier protein E2]-N6-octanoyl-L-lysine. Octanoyl-[acp] + Lipoyl-carrier protein E2 <=> [Lipoyl-carrier protein E2]-N6-octanoyl-L-lysine + Acyl-carrier protein (R12427, EC 2.3.1.181). Catalysed by lipoyltransferase 1: 116298027.
Step 2: [Lipoyl-carrier protein E2]-N6-octanoyl-L-lysine => Enzyme N6-(dihydrolipoyl)lysine. [Lipoyl-carrier protein E2]-N6-octanoyl-L-lysine + [Fe-S] cluster scaffold protein carrying a [4Fe-4S]2+ cluster + 2 S-Adenosyl-L-methionine + 2 Reduced [2Fe-2S] ferredoxin + 8 H+ <=> Enzyme N6-(dihydrolipoyl)lysine + [Fe-S] cluster scaffold protein + 2 Hydrogen sulfide + 4 Fe2+ + 2 L-Methionine + 2 5'-Deoxyadenosine + 2 Oxidized [2Fe-2S] ferredoxin (R12423, EC 2.8.1.8). Catalysed by lipoyl synthase: 116301236.
Step 3: From the substrate of step 1: Octanoyl-[acp] => [Glycine cleavage system H]-N6-octanoyl-L-lysine. Reaction R12428 (116293386), as in step 1 of module M00883.
Step 4: [Glycine cleavage system H]-N6-octanoyl-L-lysine => Dihydrolipoylprotein. Reaction R12424 (116301236), as in step 2 of module M00883.

Further reactions:
- L-Glutamate => L-Glutamyl-tRNA(Glu). tRNA(Glu) + L-Glutamate + ATP <=> L-Glutamyl-tRNA(Glu) + Diphosphate + AMP (R05578, EC 6.1.1.17). Catalysed by bifunctional glutamyl/prolyl-tRNA synthetase: 116297965.
- Malonyl-[acp] methyl ester => 3-Ketoglutaryl-[acp] methyl ester. Malonyl-[acp] methyl ester + Malonyl-[acyl-carrier protein] <=> 3-Ketoglutaryl-[acp] methyl ester + CO2 + Acyl-carrier protein (R10115, EC 2.3.1.179). Catalysed by 3-oxoacyl-[acyl-carrier-protein] synthase II: 116299564.
- Glutaryl-[acp] methyl ester => 3-Ketopimeloyl-[acp] methyl ester. Glutaryl-[acp] methyl ester + Malonyl-[acyl-carrier protein] <=> 3-Ketopimeloyl-[acp] methyl ester + CO2 + Acyl-carrier protein (R10119, EC 2.3.1.179). Catalysed by 3-oxoacyl-[acyl-carrier-protein] synthase II: 116299564.
- Riboflavin => FMN. ATP + Riboflavin <=> ADP + FMN (R00549, EC 2.7.1.26). Catalysed by riboflavin kinase: 116303042.
- FMN => FAD. ATP + FMN <=> Diphosphate + FAD (R00161, EC 2.7.7.2). Catalysed by FAD synthetase: 116297147.
- 5-Methoxy-2-methyl-3-(all-trans-polyprenyl)benzene-1,4-diol => 3-Demethylubiquinol. 5-Methoxy-2-methyl-3-(all-trans-polyprenyl)benzene-1,4-diol + Reduced acceptor + Oxygen <=> 3-Demethylubiquinol + Acceptor + H2O (R12067, EC 1.14.99.60). Catalysed by 3-demethoxyubiquinol 3-hydroxylase: 116302180.
- Cob(II)yrinate a,c diamide => Adenosyl cobyrinate a,c diamide. 2 ATP + 2 Cob(II)yrinate a,c diamide + [Reduced NADPH---hemoprotein reductase] <=> 2 Triphosphate + 2 Adenosyl cobyrinate a,c diamide + [Oxidized NADPH---hemoprotein reductase] (R12184, EC 2.5.1.17). Catalysed by cob(I)alamin adenosyltransferase: 116306016.
- D-Fructose 6-phosphate => D-Mannose 6-phosphate. D-Mannose 6-phosphate <=> D-Fructose 6-phosphate (R00772, EC 5.3.1.8). Catalysed by mannose-6-phosphate isomerase: 116301639.
- D-Mannose 6-phosphate <=> D-Mannose 1-phosphate (R01818, EC 5.4.2.8). Catalysed by phosphomannomutase: 116291174.
- D-Mannose 1-phosphate => GDP-mannose. GTP + D-Mannose 1-phosphate <=> Diphosphate + GDP-mannose (R00885, EC 2.7.7.13). Catalysed by mannose-1-phosphate guanylyltransferase: 116288117, 116298247.
- Dihydropteroate => Dihydrofolate. ATP + Dihydropteroate + L-Glutamate <=> ADP + Orthophosphate + Dihydrofolate (R02237, EC 6.3.2.17). Catalysed by folylpolyglutamate synthase: 116304038.
- Dihydrofolate <=> Tetrahydrofolate. Tetrahydrofolate + NAD+ <=> Dihydrofolate + NADH + H+ (R00936, EC 1.5.1.3). Catalysed by dihydrofolate reductase: 116293457.
- Dihydrofolate <=> Tetrahydrofolate. Tetrahydrofolate + NADP+ <=> Dihydrofolate + NADPH + H+ (R00939, EC 1.5.1.3). Catalysed by dihydrofolate reductase: 116293457.
- 2-Oxo-3-hydroxy-4-phosphobutanoate <=> O-Phospho-4-hydroxy-L-threonine. O-Phospho-4-hydroxy-L-threonine + 2-Oxoglutarate <=> 2-Oxo-3-hydroxy-4-phosphobutanoate + L-Glutamate (R05085, EC 2.6.1.52). Catalysed by phosphoserine aminotransferase: 116288171.
- Pyridoxine phosphate => Pyridoxal phosphate. Pyridoxine phosphate + Oxygen <=> Hydrogen peroxide + Pyridoxal phosphate (R00278, EC 1.4.3.5). Catalysed by pyridoxamine 5'-phosphate oxidase: 116304490.
- Thiamin monophosphate => Thiamine. Thiamin monophosphate + H2O <=> Thiamine + Orthophosphate (R02135, EC 3.1.3.1, 3.1.3.100). Catalysed by alkaline phosphatase: 116286956, 116293322; thiamine phosphate phosphatase / amino-HMP aminohydrolase: 116308760.
- Thiamine => Thiamin diphosphate. ATP + Thiamine <=> AMP + Thiamin diphosphate (R00619, EC 2.7.6.2). Catalysed by thiamine pyrophosphokinase: 116307858.
- L-Valine <=> 3-Methyl-2-oxobutanoic acid. L-Valine + 2-Oxoglutarate <=> 3-Methyl-2-oxobutanoic acid + L-Glutamate (R01214, EC 2.6.1.42). Catalysed by branched-chain amino acid aminotransferase: 116306378.
- 3-Aminopropanal => beta-Alanine. 3-Aminopropanal + NAD+ + H2O <=> beta-Alanine + NADH + H+ (R00904, EC 1.2.1.3). Catalysed by aldehyde dehydrogenase (NAD+): 116288039, 116289167, 116293681.
- D-Ribose 5-phosphate + D-Glyceraldehyde 3-phosphate + L-Glutamine => Pyridoxal phosphate. D-Ribose 5-phosphate + D-Glyceraldehyde 3-phosphate + L-Glutamine <=> Pyridoxal phosphate + L-Glutamate + 3 H2O + Orthophosphate (R10089, EC 4.3.3.6). Catalysed by pyridoxal 5'-phosphate synthase pdxT subunit: 116289662.
- 7,8-Dihydroneopterin 3'-triphosphate => 7,8-Dihydroneopterin. 7,8-Dihydroneopterin 3'-triphosphate + 3 H2O <=> 7,8-Dihydroneopterin + 3 Orthophosphate (R04620, EC 3.1.3.1). Catalysed by alkaline phosphatase: 116286956, 116293322; alkaline phosphatase D: 116289916.
- Phylloquinol => Vitamin K1 epoxide. Gla protein + Vitamin K1 epoxide + H2O <=> Gla protein precursor + Phylloquinol + CO2 + Oxygen (R05144, EC 4.1.1.90). Catalysed by vitamin K-dependent gamma-carboxylase: 116302643, 116307421.
- Vitamin K1 epoxide => Phylloquinone. Phylloquinone + Oxidized dithiothreitol + H2O <=> Vitamin K1 epoxide + Dithiothreitol (R03511, EC 1.17.4.4). Catalysed by vitamin-K-epoxide reductase (warfarin-sensitive): 116292045, 116293954.
- Heme => Heme O. Heme + H2O + trans,trans-Farnesyl diphosphate <=> Heme O + Diphosphate (R07411, EC 2.5.1.141). Catalysed by heme o synthase: 116302062.
- Heme O => Heme A. Heme O + H2O + 2 Acceptor <=> Heme A + 2 Reduced acceptor (R07412, EC 1.17.99.9). Catalysed by heme a synthase: 116302428.
- GTP => 7,8-Dihydroneopterin 3'-triphosphate. GTP + H2O <=> 7,8-Dihydroneopterin 3'-triphosphate + Formate (R00424, EC 3.5.4.16). Catalysed by GTP cyclohydrolase IA: 116287705.
- 7,8-Dihydroneopterin 3'-triphosphate => 6-Pyruvoyltetrahydropterin. 7,8-Dihydroneopterin 3'-triphosphate <=> 6-Pyruvoyltetrahydropterin + Triphosphate (R04286, EC 4.2.3.12). Catalysed by 6-pyruvoyltetrahydropterin/6-carboxytetrahydropterin synthase: 116308994.
- 6-Pyruvoyltetrahydropterin => Tetrahydrobiopterin. Tetrahydrobiopterin + 2 NADP+ <=> 6-Pyruvoyltetrahydropterin + 2 NADPH + 2 H+ (R08208, EC 1.1.1.153). Catalysed by sepiapterin reductase: 116287122.
- Menaquinol => 2,3-Epoxymenaquinone. 2,3-Epoxymenaquinone + Gla protein + H2O <=> Menaquinol + Gla protein precursor + CO2 + Oxygen (R09991, EC 4.1.1.90). Catalysed by vitamin K-dependent gamma-carboxylase: 116302643, 116307421.
- 2,3-Epoxymenaquinone => Menaquinone. 2,3-Epoxymenaquinone + Dithiothreitol <=> Menaquinone + Oxidized dithiothreitol + H2O (R09992, EC 1.17.4.4). Catalysed by vitamin-K-epoxide reductase (warfarin-sensitive): 116292045, 116293954.
- NAD+ => NADP+. ATP + NAD+ <=> ADP + NADP+ (R00104, EC 2.7.1.23). Catalysed by NAD+ kinase: 116299095.
- Dihydrofolate <=> Folate. Dihydrofolate + NAD+ <=> Folate + NADH + H+ (R02235, EC 1.5.1.3). Catalysed by dihydrofolate reductase: 116293457.
- Folate => Tetrahydrofolate. Tetrahydrofolate + 2 NAD+ <=> Folate + 2 NADH + 2 H+ (R00937, EC 1.5.1.3). Catalysed by dihydrofolate reductase: 116293457.
- Tetrahydrofolate <=> THF-L-glutamate. ATP + Tetrahydrofolate + L-Glutamate <=> ADP + Orthophosphate + THF-L-glutamate (R00942, EC 6.3.2.17). Catalysed by folylpolyglutamate synthase: 116304038.
- Folate => Tetrahydrofolate. Tetrahydrofolate + 2 NADP+ <=> Folate + 2 NADPH + 2 H+ (R00940, EC 1.5.1.3). Catalysed by dihydrofolate reductase: 116293457.
- Dihydrofolate <=> Folate. Dihydrofolate + NADP+ <=> Folate + NADPH + H+ (R02236, EC 1.5.1.3). Catalysed by dihydrofolate reductase: 116293457.
- Enzyme N6-(dihydrolipoyl)lysine <=> Enzyme N6-(lipoyl)lysine. Enzyme N6-(dihydrolipoyl)lysine + NAD+ <=> Enzyme N6-(lipoyl)lysine + NADH + H+ (R07618, EC 1.8.1.4). Catalysed by dihydrolipoyl dehydrogenase: 116287806.
- beta-Carotene => Retinal. beta-Carotene + Oxygen <=> 2 Retinal (R00032, EC 1.13.11.63). Catalysed by beta-carotene 15,15'-dioxygenase: 116297854.
- Pyridoxal <=> Pyridoxal phosphate. Pyridoxal phosphate + H2O <=> Pyridoxal + Orthophosphate (R00173, EC 3.1.3.74). Catalysed by pyridoxal phosphate phosphatase PHOSPHO2: 116288588.
- Pyridoxal <=> Pyridoxal phosphate. ATP + Pyridoxal <=> ADP + Pyridoxal phosphate (R00174, EC 2.7.1.35). Catalysed by pyridoxine kinase: 116304482.
- L-Methionine => S-Adenosyl-L-methionine. Orthophosphate + Diphosphate + S-Adenosyl-L-methionine <=> ATP + L-Methionine + H2O (R00177, EC 2.5.1.6). Catalysed by S-adenosylmethionine synthetase: 116286874, 116303935, 116303936, 116307150.
- Nicotinate => Nicotinate D-ribonucleotide. Nicotinate D-ribonucleotide + Diphosphate + ADP + Orthophosphate <=> Nicotinate + 5-Phospho-alpha-D-ribose 1-diphosphate + ATP + H2O + H+ (R01724, EC 6.3.4.21). Catalysed by nicotinate phosphoribosyltransferase: 116290418.
- Cob(I)alamin => Cobamide coenzyme. ATP + Cob(I)alamin <=> Triphosphate + Cobamide coenzyme (R01492, EC 2.5.1.17). Catalysed by cob(I)alamin adenosyltransferase: 116306016.
- Pyridoxine <=> Pyridoxine phosphate. ATP + Pyridoxine <=> ADP + Pyridoxine phosphate (R01909, EC 2.7.1.35). Catalysed by pyridoxine kinase: 116304482.
- Pyridoxine <=> Pyridoxine phosphate. Pyridoxine + Orthophosphate <=> Pyridoxine phosphate + H2O (R01911, EC 3.1.3.74). Catalysed by pyridoxal phosphate phosphatase PHOSPHO2: 116288588.
- Retinol <=> Retinal. Retinol + NAD+ <=> Retinal + NADH + H+ (R02124, EC 1.1.1.105). Catalysed by all-trans-retinol dehydrogenase (NAD+): 116294925, 116297633, 116298163.
- L-Cysteine => [Enzyme]-S-sulfanylcysteine. [Enzyme]-cysteine + L-Cysteine <=> [Enzyme]-S-sulfanylcysteine + L-Alanine (R07460, EC 2.8.1.7). Catalysed by cysteine desulfurase: 116305474.
- Retinol <=> Retinal. Retinol + NADP+ <=> Retinal + NADPH + H+ (R08379, EC 1.1.1.300). Catalysed by retinol dehydrogenase 12: 116290937, 116298411, 116304753.
- 7,8-Dihydrobiopterin => Tetrahydrobiopterin. Tetrahydrobiopterin + NADP+ <=> 7,8-Dihydrobiopterin + NADPH + H+ (R11765, EC 1.5.1.3). Catalysed by dihydrofolate reductase: 116293457.
- THF-polyglutamate <=> THF-polyglutamate. ATP + THF-polyglutamate(n) + L-Glutamate <=> ADP + Orthophosphate + THF-polyglutamate(n+1) (R04241, EC 6.3.2.17). Catalysed by folylpolyglutamate synthase: 116304038.
- THF-polyglutamate => Tetrahydrofolate. THF-polyglutamate + (n-1) H2O <=> Tetrahydrofolate + (n-1) L-Glutamate (R04242, EC 3.4.19.9). Catalysed by gamma-glutamyl hydrolase: 116288702, 116291157, 116302182, 116308884.

Modules complete in this genome:
- Ubiquinone biosynthesis, eukaryotes, 4-hydroxybenzoate + polyprenyl-PP => ubiquinone (M00128)
- Ascorbate biosynthesis, animals, glucose-1P => ascorbate (M00129)
- Adenine ribonucleotide biosynthesis, IMP => ADP,ATP (M00049)
- Pyrimidine ribonucleotide biosynthesis, UMP => UDP/UTP,CDP/CTP (M00052)
- C1-unit interconversion, eukaryotes (M00141)
- Glutathione biosynthesis, glutamate => glutathione (M00118)
- Heme biosynthesis, animals and fungi, glycine => heme (M00868)
- Tetrahydrobiopterin biosynthesis, GTP => BH4 (M00842)
- Lipoic acid biosynthesis, eukaryotes, octanoyl-ACP => dihydrolipoyl-H (M00882)
- Lipoic acid biosynthesis, animals and bacteria, octanoyl-ACP => dihydrolipoyl-H => dihydrolipoyl-E2 (M00883)
- Molybdenum cofactor biosynthesis, GTP => molybdenum cofactor (M00880)
- NAD biosynthesis, tryptophan => quinolinate => NAD (M00912)
